Valine, leucine and isoleucine degradation in Mycoplasma leachii (strain 99/014/6)
Subsystem of Path2Models BMID000000142289, a genome-scale metabolic model of Mycoplasma leachii (strain 99/014/6). It holds 4 reactions and 5 genes.
The model assigns no subsystems; reactions are grouped by the KEGG pathway of their KEGG reaction, so a group may be only a fragment of its pathway. Arrows are two-way because the pipeline did not curate directions.

- 2 H(+) + (S)-3-methyl-2-oxovalerate + Thiamine diphosphate <=> CO(2) + 2-Methyl-1-hydroxybutyl-TPP in the intracellular. R07603 (EC 1.2.4.4), encoded by MLEA_002430 or MLEA_004810.
- H(+) + [Dihydrolipoyllysine-residue (2-methylpropanoyl)transferase] S-(2-methylbutanoyl)dihydrolipoyllysine + Thiamine diphosphate <=> 2-Methyl-1-hydroxybutyl-TPP + Enzyme N6-(lipoyl)lysine in the intracellular. R07604 (EC 1.2.4.4), encoded by MLEA_002430 or MLEA_004810.
- H(+) + NADH(2-) + Enzyme N6-(lipoyl)lysine <=> dihydrolipoylprotein + NAD(+) in the intracellular. enzyme N6-(dihydrolipoyl)lysine:NAD+ oxidoreductase (EC 1.8.1.4), encoded by MLEA_002430 or MLEA_004810 or MLEA_004780 or MLEA_004790 or MLEA_004800.
- dihydrolipoylprotein + 2-methylbutanoyl-CoA <=> CoA + [Dihydrolipoyllysine-residue (2-methylpropanoyl)transferase] S-(2-methylbutanoyl)dihydrolipoyllysine in the intracellular. (S)-2-methylbutanoyl-CoA:enzyme N6-(dihydrolipoyl)lysine S-(2-methylbutanoyl)transferase (EC 2.3.1.168), encoded by MLEA_002430 or MLEA_004810.